SRR9274899.asm1 (Gibbons-Lab/2021_microbiome_course_data): Murein Recycling
Organism: an organism or community that the file does not name
31 reactions and 15 genes.
The model file names no subsystems; reactions are grouped by the subsystem or pathway that their identifiers have in BiGG, VMH, KEGG or MetaCyc, so a group may be only a fragment of its pathway.

reaction | equation | compartment | EC | gene rule | PMID
D-alanine-D-alanine dipeptidase | D-Alanyl-D-alanine + H2O -> 2 D-Alanine | cytosol | 3.4.13.22 | k141_32_106 | -
D alanine D alanine dipeptidase | D-Alanyl-D-alanine + H2O -> 2 D-Alanine | periplasm | 3.4.13.22 | k141_15_108 | -
L-alanyl-gamma-glutamate epimerase | L-alanine-D-glutamate <-> L-alanine-L-glutamate | cytosol | 5.1.1.20 | - | -
L-alanyl-gamma-L-glutamate peptidase | L-alanine-L-glutamate + H2O -> L-Alanine + L-Glutamate | cytosol | 3.4.13.18 | k141_22_45 | -
Murein D,D-endopeptidase (murein5px4p) (periplasm) | H2O + Two disacharide linked murein units, pentapeptide crosslinked tetrapeptide (A2pm->D-ala) (middle of chain) -> Two linked disacharide pentapeptide and tetrapeptide murein units (uncrosslinked, middle of chain) | periplasm | - | k141_17_42 or k141_22_15 | -
Murein D,D-endopeptidase (murein4px4px4p) (periplasm) | H2O + Three disacharide linked murein units (tetrapeptide crosslinked tetrapeptide (A2pm->D-ala) & tetrapeptide corsslinked tetrapeptide (A2pm->D-ala)) (middle of chain) -> Three disacharide linked murein units (tetrapeptide crosslinked tetrapeptide (A2pm->D-ala), one uncrosslinked tetrapaptide) (middle of chain) | periplasm | - | k141_17_42 or k141_22_15 | -
Murein lytic transglycosylase (murein4px4p4p) (periplasm) | Three disacharide linked murein units (tetrapeptide crosslinked tetrapeptide (A2pm->D-ala), one uncrosslinked tetrapaptide) (middle of chain) -> N-Acetyl-D-glucosamine(anhydrous)N-Acetylmuramyl-tetrapeptide + Two disacharide linked murein units, tetrapeptide corsslinked tetrapeptide (A2pm->D-ala) (middle of chain) | periplasm | - | k141_22_28 or k141_52_71 or k141_81_79 | -
N-Acetyl-D-glucosamine(anhydrous)N-Acetylmuramyl-tetrapeptide amidase (periplasm) | N-Acetyl-D-glucosamine(anhydrous)N-Acetylmuramyl-tetrapeptide + H2O -> L-alanine-D-glutamate-meso-2,6-diaminoheptanedioate-D-alanine + N-Acetyl-D-glucosamine(anhydrous)N-Acetylmuramic acid | periplasm | - | k141_96_27 | -
Tetrapeptide L,D-carboxypeptidase (periplasm) | L-alanine-D-glutamate-meso-2,6-diaminoheptanedioate-D-alanine + H2O -> L-alanine-D-glutamate-meso-2,6-diaminoheptanedioate + D-Alanine | periplasm | - | k141_17_42 | -
Tripeptide (LalaDgluMdap) transport via ABC system (periplasm) | L-alanine-D-glutamate-meso-2,6-diaminoheptanedioate [periplasm] + ATP [cytosol] + H2O [cytosol] -> L-alanine-D-glutamate-meso-2,6-diaminoheptanedioate [cytosol] + ADP [cytosol] + H+ [cytosol] + Phosphate [cytosol] | several | - | - | -
UDP-N-acetylmuramate:L-alanyl-gamma-D-glutamyl-meso-diaminopimelate ligase | L-alanine-D-glutamate-meso-2,6-diaminoheptanedioate + ATP + UDP-N-acetylmuramate -> ADP + H+ + Phosphate + UDP-N-acetylmuramoyl-L-alanyl-D-gamma-glutamyl-meso-2,6-diaminopimelate | cytosol | - | k141_32_239 | -
N-Acetyl-D-glucosamine(anhydrous)N-Acetylmuramyl-tetrapeptide L,D-carboxypeptidase (periplasmic) | N-Acetyl-D-glucosamine(anhydrous)N-Acetylmuramyl-tetrapeptide + H2O -> D-Alanine + N-Acetyl-D-glucosamine(anhydrous)N-Acetylmuramyl-tripeptide | periplasm | - | k141_17_42 | -
N-Acetyl-D-glucosamine(anhydrous)N-Acetylmuramyl-tripeptide amidase (periplasm) | N-Acetyl-D-glucosamine(anhydrous)N-Acetylmuramyl-tripeptide + H2O -> L-alanine-D-glutamate-meso-2,6-diaminoheptanedioate + N-Acetyl-D-glucosamine(anhydrous)N-Acetylmuramic acid | periplasm | - | k141_96_27 | -
GlcNAc-anhMurNAc tripeptide transport in via proton symport (periplasm) | N-Acetyl-D-glucosamine(anhydrous)N-Acetylmuramyl-tripeptide [periplasm] + H+ [periplasm] -> N-Acetyl-D-glucosamine(anhydrous)N-Acetylmuramyl-tripeptide [cytosol] + H+ [cytosol] | several | - | - | -
N-Acetyl-D-glucosamine(anhydrous)N-Acetylmuramyl-tripeptide amidase | N-Acetyl-D-glucosamine(anhydrous)N-Acetylmuramyl-tripeptide + H2O -> L-alanine-D-glutamate-meso-2,6-diaminoheptanedioate + N-Acetyl-D-glucosamine(anhydrous)N-Acetylmuramic acid | cytosol | - | k141_96_27 | -
N-Acetyl-D-glucosamine(anhydrous)N-Acetylmuramyl beta -1,4-N-acetylglucosaminidase | N-Acetyl-D-glucosamine(anhydrous)N-Acetylmuramic acid + H2O -> N-Acetyl-D-glucosamine + 1,6-anhydrous-N-Acetylmuramate | cytosol | - | k141_32_63 | -
N-acetylglucosamine kinase | N-Acetyl-D-glucosamine + ATP -> N-Acetyl-D-glucosamine 6-phosphate + ADP + H+ | cytosol | 2.7.1.59 | k141_96_132 | -
1,6-anhydrous-N-Acetylmuramate kinase | 1,6-anhydrous-N-Acetylmuramate + ATP + H2O -> N-acetylmuramate 6-phosphate + ADP + H+ | cytosol | - | k141_96_63 | -
N-Acetyl-D-glucosamine(anhydrous)N-Acetylmuramyl-tripeptide beta -1,4-N-acetylglucosaminidase | N-Acetyl-D-glucosamine(anhydrous)N-Acetylmuramyl-tripeptide + H2O -> N-Acetyl-D-glucosamine + 1,6-anhydrous-N-Acetylmuramyl-tripeptide | cytosol | - | k141_32_63 | -
Anhydrous-N-Acetylmuramyl-tripeptide amidase | 1,6-anhydrous-N-Acetylmuramyl-tripeptide + H2O -> L-alanine-D-glutamate-meso-2,6-diaminoheptanedioate + 1,6-anhydrous-N-Acetylmuramate | cytosol | - | k141_96_27 | -
GlcNAc-anhMurNAc tetrapeptide transport in via proton symport (periplasm) | N-Acetyl-D-glucosamine(anhydrous)N-Acetylmuramyl-tetrapeptide [periplasm] + H+ [periplasm] -> N-Acetyl-D-glucosamine(anhydrous)N-Acetylmuramyl-tetrapeptide [cytosol] + H+ [cytosol] | several | - | - | -
N-Acetyl-D-glucosamine(anhydrous)N-Acetylmuramyl-tetrapeptide amidase | N-Acetyl-D-glucosamine(anhydrous)N-Acetylmuramyl-tetrapeptide + H2O -> L-alanine-D-glutamate-meso-2,6-diaminoheptanedioate-D-alanine + N-Acetyl-D-glucosamine(anhydrous)N-Acetylmuramic acid | cytosol | - | k141_96_27 | -
UDP-N-acetylmuramate:L-alanyl-gamma-D-glutamyl-meso-diaminopimelate-D-alanine ligase | L-alanine-D-glutamate-meso-2,6-diaminoheptanedioate-D-alanine + ATP + UDP-N-acetylmuramate -> ADP + H+ + Phosphate + UDP-N-acetylmuramoyl-L-alanyl-D-gamma-glutamyl-meso-2,6-diaminopimelate-D-alanine | cytosol | - | k141_32_239 | -
UDP-N-acetylmuramoyl-L-alanyl-D-gamma-glutamyl-meso-2,6-diaminopimelate-D-alanine L,D-carboxypeptidase | H2O + UDP-N-acetylmuramoyl-L-alanyl-D-gamma-glutamyl-meso-2,6-diaminopimelate-D-alanine -> D-Alanine + UDP-N-acetylmuramoyl-L-alanyl-D-gamma-glutamyl-meso-2,6-diaminopimelate | cytosol | - | - | -
N-Acetyl-D-glucosamine(anhydrous)N-Acetylmuramyl-tetrapeptide beta -1,4-N-acetylglucosaminidase | N-Acetyl-D-glucosamine(anhydrous)N-Acetylmuramyl-tetrapeptide + H2O -> N-Acetyl-D-glucosamine + 1,6-anhydrous-N-Acetylmuramyl-tetrapeptide | cytosol | - | k141_32_63 | -
Anhydrous-N-Acetylmuramyl-tetrapeptide amidase | 1,6-anhydrous-N-Acetylmuramyl-tetrapeptide + H2O -> L-alanine-D-glutamate-meso-2,6-diaminoheptanedioate-D-alanine + 1,6-anhydrous-N-Acetylmuramate | cytosol | - | k141_96_27 | -
Murein D,D-endopeptidase (murein4px4p) (periplasm) | H2O + Two disacharide linked murein units, tetrapeptide corsslinked tetrapeptide (A2pm->D-ala) (middle of chain) -> Two linked disacharide tetrapeptide murein units (uncrosslinked, middle of chain) | periplasm | - | k141_17_42 or k141_22_15 | -
Murein lytic transglycosylase (murein4p4p) (periplasm) | Two linked disacharide tetrapeptide murein units (uncrosslinked, middle of chain) -> 2 N-Acetyl-D-glucosamine(anhydrous)N-Acetylmuramyl-tetrapeptide | periplasm | - | k141_22_28 or k141_52_71 or k141_81_79 | -
Murein L,D-endopeptidase (murein5px3p) (periplasm) | H2O + Two disacharide linked murein units, pentapeptide corsslinked tripeptide (A2pm->A2pm) (middle of chain) -> Two linked disacharide pentapeptide and tripeptide murein units (uncrosslinked, middle of chain) | periplasm | - | k141_10_96 or k141_22_15 or k141_97_1 | -
Murein lytic transglycosylase (murein4p3p) (periplasm) | Two linked disacharide tetrapeptide and tripeptide murein units (uncrosslinked, middle of chain) -> N-Acetyl-D-glucosamine(anhydrous)N-Acetylmuramyl-tripeptide + N-Acetyl-D-glucosamine(anhydrous)N-Acetylmuramyl-tetrapeptide | periplasm | - | k141_22_28 or k141_52_71 or k141_81_79 | -
Murein lytic transglycosylase (murein3p3p) (periplasm) | Two linked disacharide tripeptide murein units (uncrosslinked, middle of chain) -> 2 N-Acetyl-D-glucosamine(anhydrous)N-Acetylmuramyl-tripeptide | periplasm | - | k141_22_28 or k141_52_71 or k141_81_79 | -

Genes: k141_17_42, k141_96_132, k141_96_27, k141_32_63, k141_32_106, k141_15_108, k141_96_63, k141_22_45, k141_22_15, k141_10_96, k141_97_1, k141_22_28, k141_52_71, k141_81_79, k141_32_239